Glycolysis / Gluconeogenesis in Candidatus Gastranaerophilales bacterium HUM_20
Subsystem of 1916232.0 (lanl/friendlyNets), a genome-scale metabolic model of Candidatus Gastranaerophilales bacterium HUM_20. It holds 12 reactions and 15 genes.
The model file names no subsystems; reactions are grouped by the subsystem or pathway that their identifiers have in BiGG, VMH, KEGG or MetaCyc, so a group may be only a fragment of its pathway.

1. ATP:oxaloacetate carboxy-lyase (transphosphorylating;phosphoenolpyruvate-forming) (rxn00247_c0), EC 4.1.1.49
   Oxaloacetate + ATP → CO2 + Phosphoenolpyruvate + ADP  (cytosol)
   Genes: DAB20720.1

2. 2-phospho-D-glycerate hydro-lyase (phosphoenolpyruvate-forming) (rxn00459_c0), EC 4.2.1.11
   2-Phospho-D-glycerate ⇌ H2O + Phosphoenolpyruvate  (cytosol)
   Genes: DAB24552.1

3. Acetate:CoA ligase (ADP-forming) (rxn00172_c0), EC 6.2.1.13
   Acetate + ATP + CoA → ADP + Phosphate + Acetyl-CoA  (cytosol)
   Genes: DAB23267.1

4. ATP:pyruvate 2-O-phosphotransferase (rxn00148_c0), EC 2.7.1.40
   ATP + Pyruvate → ADP + Phosphoenolpyruvate + H+  (cytosol)
   Genes: DAB18924.1

5. D-Glyceraldehyde-3-phosphate:NAD+ oxidoreductase(phosphorylating) (rxn00781_c0), EC 1.2.1.12, 1.2.1.59
   Glyceraldehyde3-phosphate + NAD + Phosphate ⇌ 1,3-Bisphospho-D-glycerate + NADH + H+  (cytosol)
   Genes: DAB19395.1

6. beta-D-Glucose 6-phosphate ketol-isomerase (rxn02380_c0), EC 5.3.1.9
   beta-D-Glucose 6-phosphate ⇌ D-fructose-6-phosphate  (cytosol)
   Genes: DAB20500.1 or DAB24713.1 or DAB19123.1

7. 2-Phospho-D-glycerate 2,3-phosphomutase (rxn01106_c0), EC 5.4.2.1, 5.4.2.11, 5.4.2.12
   2-Phospho-D-glycerate ⇌ 3-Phosphoglycerate  (cytosol)
   Genes: DAB18989.1

8. Ethanol:NAD+ oxidoreductase (rxn00543_c0), EC 1.1.1.1, 1.1.1.71
   Ethanol + NAD ⇌ NADH + H+ + Acetaldehyde  (cytosol)
   Genes: DAB19891.1 or DAB20564.1

9. rxn00544 (rxn00544_c0), EC 4.1.1.1
   TPP + Acetaldehyde ⇌ 2-Hydroxyethyl-ThPP  (cytosol)
   Genes: DAB21990.1

10. pyruvate:thiamin diphosphate acetaldehydetransferase (decarboxylating) (rxn00011_c0), EC 1.2.4.1, 2.2.1.6, 4.1.1.1
   Pyruvate + TPP + H+ → CO2 + 2-Hydroxyethyl-ThPP  (cytosol)
   Genes: DAB21949.1 or DAB21990.1

11. alpha-D-Glucose 1-phosphate 1,6-phosphomutase (rxn00704_c0), EC 5.4.2.2, 5.4.2.5
   Glucose-1-phosphate ⇌ D-glucose-6-phosphate  (cytosol)
   Genes: DAB18416.1

12. D-glucose 1-epimerase (rxn01171_c0), EC 5.1.3.3
   D-Glucose ⇌ beta-D-Glucose  (cytosol)
   Genes: DAB24709.1

Genes: DAB20720.1, DAB23267.1, DAB21990.1, DAB18924.1, DAB19395.1, DAB20500.1, DAB24713.1, DAB19123.1, DAB18989.1, DAB19891.1, DAB20564.1, DAB21949.1, DAB24552.1, DAB18416.1, DAB24709.1